Phospholipid Biosynthesis CL(10:0/12:0/10:0/12:0) (SMP0549777)

Organism: Vibrio cholerae
Category: Metabolite Pathway / Metabolic
Propagated by homology from SMP0001761

Summary
Phospholipids are membrane components in E. coli. The major phospholipids of E. coli are phosphatidylethanolamine, phosphatidylglycerol, and cardiolipin. All phospholipids contain sn-glycerol-3-phosphate esterified with fatty acids at the sn-1 and sn-2 positions. The reaction starts from a glycerone phosphate (dihydroxyacetone phosphate) produced in glycolysis. The glycerone phosphate is transformed into an sn-glycerol 3-phosphate (glycerol 3 phosphate) by NADPH-driven glycerol-3-phosphate dehydrogenase. sn-Glycerol 3-phosphate is transformed to a 1-acyl-sn-glycerol 3-phosphate (lysophosphatidic acid). This can be achieved by an sn-glycerol-3-phosphate acyltransferase that interacts either with a long-chain acyl-CoA or with an acyl-[acp]. The 1-acyl-sn-glycerol 3-phosphate is transformed into a 1,2-diacyl-sn-glycerol 3-phosphate (phosphatidic acid) through a 1-acylglycerol-3-phosphate O-acyltransferase. This compound is then converted into a CPD-diacylglycerol through a CTP phosphatidate cytididyltransferase. CPD-diacylglycerol can be transformed either into an L-1-phosphatidylserine or an L-1-phosphatidylglycerol-phosphate through a phosphatidylserine synthase or a phosphatidylglycerophosphate synthase, respectively. The L-1-phosphatidylserine transforms into L-1-phosphatidylethanolamine through a phosphatidylserine decarboxylase. On the other hand, L-1-phosphatidylglycerol-phosphate gets transformed into an L-1-phosphatidyl-glycerol through a phosphatidylglycerophosphatase. These 2 products combine to produce a cardiolipin and an ethanolamine. The L-1 phosphatidyl-glycerol can also interact with cardiolipin synthase resulting in a glycerol and a cardiolipin.